Pentose phosphate pathway in Escherichia coli KTE12
Subsystem of AGORA2 Escherichia coli KTE12, a genome-scale metabolic model of Escherichia coli KTE12, version 2.01. It holds 29 reactions and 38 genes.

1. 5-dehydro-D-gluconate reductase, EC 1.1.1.69
   5-Dehydro-D-gluconate + H+ + NADPH ⇌ D-gluconate + NADP+  (cytosol)

2. gluconokinase, EC 2.7.1.12
   ATP + D-gluconate → 6-Phospho-D-gluconate + ADP + H+  (cytosol)
   Genes: (WP_000108330.1 or WCQ_RS02965) or (WP_000108330.1 or WCQ_RS02965)

3. 6-phosphogluconate dehydratase, EC 4.2.1.12
   6-Phospho-D-gluconate → 2-Dehydro-3-deoxy-D-gluconate 6-phosphate + H2O  (cytosol)
   Genes: 1169332.3.1905_2.peg

4. 2-dehydro-3-deoxy-phosphogluconate aldolase, EC 4.1.2.14
   2-Dehydro-3-deoxy-D-gluconate 6-phosphate → Glyceraldehyde 3-phosphate + Pyruvate  (cytosol)

5. 2-Deoxy-D-ribose-5-phosphate acetaldehyde-lyase, EC 4.1.2.4
   2-deoxy-D-ribose 5-phosphate(2-) ⇌ Acetaldehyde + Glyceraldehyde 3-phosphate  (cytosol)
   Genes: WCQ_RS20275

6. Transaldolase, EC 2.2.1.2
   Glyceraldehyde 3-phosphate + Sedoheptulose 7-phosphate ⇌ D-Erythrose 4-phosphate + D-Fructose 6-phosphate  (cytosol)
   Genes: 1169332.3.2588_41.peg or 1169332.3.4652_41.peg

7. Sedoheptulose 1,7-bisphosphate D-glyceraldehyde-3-phosphate-lyase, EC 4.1.2.13
   Sedoheptulose 1,7-bisphosphate ⇌ Dihydroxyacetone phosphate + D-Erythrose 4-phosphate  (cytosol)
   Genes: WCQ_RS05425 or WCQ_RS09530

8. Transketolase, EC 2.2.1.1
   D-Erythrose 4-phosphate + D-xylulose 5-phosphate(2-) ⇌ D-Fructose 6-phosphate + Glyceraldehyde 3-phosphate  (cytosol)
   Genes: 1169332.3.2589_42.peg or 1169332.3.3065_42.peg

9. D-xylulose-5-phosphate:thiamin diphosphate glycolaldehydetransferase
   H+ + Thiamine diphosphate + D-xylulose 5-phosphate(2-) ⇌ alpha,beta-Dihydroxyethyl-ThDP + Glyceraldehyde 3-phosphate  (cytosol)
   Genes: WP_000006806.1

10. Transketolase, EC 2.2.1.1
   alpha-D-Ribose 5-phosphate + D-xylulose 5-phosphate(2-) ⇌ Glyceraldehyde 3-phosphate + Sedoheptulose 7-phosphate  (cytosol)
   Genes: 1169332.3.2589_42.peg or 1169332.3.3065_42.peg

11. ATPSedoheptulose 7-phosphate 1-phosphotransferase, EC 2.7.1.11
   ATP + Sedoheptulose 7-phosphate → ADP + H+ + Sedoheptulose 1,7-bisphosphate  (cytosol)
   Genes: WCQ_RS00285

12. Phosphogluconate Dehydrogenase, EC 1.1.1.351, 1.1.1.44
   6-Phospho-D-gluconate + NADP+ → CO2 + NADPH + D-ribulose 5-phosphate(2-)  (cytosol)
   Genes: 1169332.3.2130_18.peg

13. Ribulose 5-Phosphate 3-Epimerase, EC 5.1.3.1
   D-ribulose 5-phosphate(2-) ⇌ D-xylulose 5-phosphate(2-)  (cytosol)
   Genes: WP_000816280.1 or WCQ_RS03235

14. Ribose-5-Phosphate Isomerase, EC 5.3.1.6
   alpha-D-Ribose 5-phosphate ⇌ D-ribulose 5-phosphate(2-)  (cytosol)
   Genes: 1169332.3.4339_40.peg

15. Deoxyribokinase, EC 2.7.1.15
   ATP + 2-deoxy-D-ribose → 2-deoxy-D-ribose 5-phosphate(2-) + ADP + H+  (cytosol)
   Genes: WP_001300603.1 or WCQ_RS01110 or WP_000621656.1 or WCQ_RS04825

16. 2-Deoxy-D-Ribose 1-Phosphate 1, 5-Phosphomutase Ec:5.4.2.7
   2-Deoxy-D-ribose 1-phosphate ⇌ 2-deoxy-D-ribose 5-phosphate(2-)  (cytosol)
   Genes: (WP_000090599.1 or WP_000816471.1 or WCQ_RS20265) or WCQ_RS21345

17. glucose 6-phosphate dehydrogenase
   D-Glucose 6-phosphate + NADP+ → 6-phospho-D-glucono-1,5-lactone + H+ + NADPH  (cytosol)
   Genes: WCQ_RS10775 or WP_000301727.1

18. 6-Phosphogluconolactonase, EC 3.1.1.31
   6-phospho-D-glucono-1,5-lactone + H2O → 6-Phospho-D-gluconate + H+  (cytosol)
   Genes: 1169332.3.741_32.peg

19. Glucose dehydrogenase (ubiquinone-8 as acceptor), periplasmatic
   D-glucose [periplasm] + H2O [periplasm] + Ubiquinone-8 [cytosol] → D-gluconate [periplasm] + H+ [periplasm] + Ubiquinol-8 [cytosol]

20. beta-D-Glucose:quinone 1-oxoreductase (menaquinone)
   beta D-glucose + Menaquinone 8 ⇌ Gluconolactone + Menaquinol 8  (cytosol)
   Genes: 1169332.3.4769_17.peg

21. beta-D-Glucose:quinone 1-oxoreductase (ubiquinone), irreversible
   beta D-glucose + Ubiquinone-8 → Gluconolactone + Ubiquinol-8  (cytosol)
   Genes: 1169332.3.4769_17.peg

22. ATP:Sedoheptulose 1-Phosphotransferase, EC 2.7.1.3
   Sedoheptulose + ATP ⇌ Sedoheptulose 1-phosphate + ADP + H+  (cytosol)
   Genes: WCQ_RS22205

23. L-idonate 5-dehydrogenase, EC 1.1.1.264
   5-Dehydro-D-gluconate + H+ + NADH ⇌ L-Idonate + NAD+  (cytosol)

24. Phosphopentomutase, EC 5.4.2.-, 5.4.2.2, 5.4.2.7
   alpha-D-Ribose 1-phosphate ⇌ alpha-D-Ribose 5-phosphate  (cytosol)
   Genes: (WP_000090599.1 or WCQ_RS20265 or WP_000816471.1) or (WCQ_RS13115 or WP_000775799.1) or WCQ_RS21345

25. Phosphoribosylpyrophosphate Synthetase, EC 2.7.6.1
   ATP + alpha-D-Ribose 5-phosphate ⇌ AMP + H+ + 5-Phospho-alpha-D-ribose 1-diphosphate  (cytosol)
   Genes: WCQ_RS13875 or WP_001298109.1

26. Ribokinase, EC 2.7.1.15
   ATP + D-ribose → ADP + H+ + alpha-D-Ribose 5-phosphate  (cytosol)
   Genes: WCQ_RS04825 or WCQ_RS01110 or WP_000621656.1 or WP_001300603.1

27. D-Ribulokinase, EC 2.7.1.47
   ATP + D-ribulose → ADP + H+ + D-ribulose 5-phosphate(2-)  (cytosol)
   Genes: (WP_000951795.1 or WCQ_RS19875) or (WCQ_RS09495 or WP_001195564.1)

28. L-ribulokinase (L-ribulose), EC 2.7.1.16
   ATP + L-Ribulose → ADP + H+ + L-Ribulose 5-phosphate  (cytosol)
   Genes: WCQ_RS19875 or WP_000951795.1

29. Xylulokinase, EC 2.7.1.17
   ATP + D-xylulose → ADP + H+ + D-xylulose 5-phosphate(2-)  (cytosol)
   Genes: WCQ_RS02350